One subsystem of KBase model GCF_000317575.1, a genome-scale metabolic model of Stanieria cyanosphaera PCC 7437: 6 reactions and 4 genes.
The model file names no subsystems; reactions are grouped by the subsystem or pathway that their identifiers have in BiGG, VMH, KEGG or MetaCyc, so a group may be only a fragment of its pathway.

1. propanoyl-CoA:formate C-propanoyltransferase, EC 2.3.1.-, 2.3.1.54
   CoA + 2-Oxobutyrate <-> Formate + Propionyl-CoA  (cytosol)
   Genes: STA7437_RS01765
   KEGG R06987

2. Propanoate:CoA ligase (ADP-forming), EC 6.2.1.13
   ATP + CoA + Propionate <-> ADP + Phosphate + Propionyl-CoA  (cytosol)
   Genes: STA7437_RS14155
   KEGG R00920

3. glycerone-phosphate phosphate-lyase (methylglyoxal-forming), EC 4.2.3.3
   Glycerone-phosphate -> Phosphate + 2-Oxopropanal  (cytosol)
   Genes: STA7437_RS16775
   KEGG R01016

4. ATP:propanoate adenylyltransferase, EC 6.2.1.1, 6.2.1.17
   PPi + Propionyladenylate -> ATP + Propionate  (cytosol)
   Genes: STA7437_RS14155
   KEGG R01354

5. ATP:propanoate phosphotransferase, EC 2.7.2.1, 2.7.2.15
   ATP + Propionate <-> ADP + Propionyl phosphate  (cytosol)
   Genes: STA7437_RS04510
   KEGG R01353

6. Propionyladenylate:CoA propionyltransferase, EC 6.2.1.1, 6.2.1.17
   CoA + Propionyladenylate -> AMP + H+ + Propionyl-CoA  (cytosol)
   Genes: STA7437_RS14155
   KEGG R00926

Genes: STA7437_RS01765, STA7437_RS16775, STA7437_RS14155, STA7437_RS04510

Subsystem: Propanoate metabolism